Lactobacillus harbinensis DSM 16991 (Tjmoutinho/Lactobacillus): Starch and sucrose metabolism
Organism: Schleiferilactobacillus harbinensis DSM 16991
12 reactions and 25 genes.
The model file names no subsystems; reactions are grouped by the subsystem or pathway that their identifiers have in BiGG, VMH, KEGG or MetaCyc, so a group may be only a fragment of its pathway.

1. alpha,alpha-Trehalose:orthophosphate beta-D-glucosyltransferase (rxn01966_c), EC 2.4.1.64
   Phosphate + TRHL ⇌ D-Glucose + beta-D-Glucose 1-phosphate  (cytosol)
   Genes: (1122147_._3_._peg_._1309 or 1122147_._3_._peg_._264 or 1122147_._3_._peg_._863 or 1122147_._3_._peg_._864) and (1122147_._3_._peg_._264 or 1122147_._3_._peg_._863)

2. Maltose:phosphate 1-beta-D-glucosyltransferase (rxn01132_c), EC 2.4.1.8
   Phosphate + Maltose ⇌ D-Glucose + beta-D-Glucose 1-phosphate  (cytosol)
   Genes: (1122147_._3_._peg_._1309 or 1122147_._3_._peg_._264 or 1122147_._3_._peg_._863 or 1122147_._3_._peg_._864) and (1122147_._3_._peg_._264 or 1122147_._3_._peg_._863)

3. alpha,alpha-Trehalose-6-phosphate phosphoglucohydrolase (rxn00606_c), EC 3.2.1.122, 3.2.1.93
   H2O + Trehalose 6-phosphate ⇌ D-Glucose + D-glucose-6-phosphate  (cytosol)
   Genes: 1122147_._3_._peg_._2132

4. Maltodextrin glucosidase (maltotriose) (rxn05746_c), EC 2.4.1.8, 3.2.1.20
   H2O + Amylotriose ⇌ D-Glucose + Maltose  (cytosol)
   Genes: 1122147_._3_._peg_._1315 or 1122147_._3_._peg_._502

5. alpha,alpha-Trehalose glucohydrolase (rxn00007_c), EC 3.2.1.28
   H2O + TRHL ⇌ 2 D-Glucose  (cytosol)
   Genes: 1122147_._3_._peg_._1232 or 1122147_._3_._peg_._2822

6. maltose glucohydrolase (rxn00022_c), EC 3.2.1.20
   H2O + Maltose → 2 D-Glucose  (cytosol)
   Genes: (1122147_._3_._peg_._1315 or 1122147_._3_._peg_._502) or (1122147_._3_._peg_._1234 or 1122147_._3_._peg_._2251 or 1122147_._3_._peg_._874) or (1122147_._3_._peg_._1339 or 1122147_._3_._peg_._1400) or (1122147_._3_._peg_._1064 or 1122147_._3_._peg_._2133 or 1122147_._3_._peg_._897)

7. beta-D-Glucose 1-phosphate 1,6-phosphomutase (rxn01967_c), EC 5.4.2.6
   beta-D-Glucose 1-phosphate ⇌ beta-D-Glucose 6-phosphate  (cytosol)
   Genes: 1122147_._3_._peg_._1308 or 1122147_._3_._peg_._1308

8. cellobiose glucohydrolase (rxn00020_c), EC 3.2.1.21
   H2O + CELB → 2 beta-D-Glucose  (cytosol)
   Genes: 1122147_._3_._peg_._1592 or 1122147_._3_._peg_._2367 or 1122147_._3_._peg_._905

9. cellobiose glucohydrolase (rxn00222_c), EC 3.2.1.21, 3.2.1.74
   H2O + CELB → 2 D-Glucose  (cytosol)
   Genes: 1122147_._3_._peg_._1592 or 1122147_._3_._peg_._2367 or 1122147_._3_._peg_._905

10. sucrose:phosphate alpha-D-glucosyltransferase (rxn00577_c), EC 2.4.1.7
   Phosphate + Sucrose ⇌ D-Fructose + Glucose-1-phosphate  (cytosol)
   Genes: 1122147_._3_._peg_._873

11. ATP:alpha-D-glucose-1-phosphate adenylyltransferase (rxn00695_c), EC 2.7.7.27
   ATP + Glucose-1-phosphate ⇌ PPi + ADPglucose  (cytosol)
   Genes: 1122147_._3_._peg_._443 and 1122147_._3_._peg_._444

12. 3-phospho-D-glyceroyl-phosphate:alpha-D-glucose-1-phosphate 6-phosphotransferase (rxn01215_c), EC 2.7.1.106
   H+ + Glucose-1-phosphate + 1,3-Bisphospho-D-glycerate ⇌ 3-Phosphoglycerate + alpha-D-glucose-1,6-biphosphate  (cytosol)
   Genes: 1122147_._3_._peg_._158